Benzoxazinoid biosynthesis in Mycobacterium smegmatis (strain ATCC 700084 / mc(2)155)
Subsystem of Path2Models BMID000000142492, a genome-scale metabolic model of Mycobacterium smegmatis (strain ATCC 700084 / mc(2)155). It holds 1 reaction and 1 gene.
The model assigns no subsystems; reactions are grouped by the KEGG pathway of their KEGG reaction, so a group may be only a fragment of its pathway. Arrows are two-way because the pipeline did not curate directions.

1. (1S,2R)-1-C-(indol-3-yl)glycerol 3-phosphate D-glyceraldehyde-3-phosphate-lyase (MNXR5141_i), EC 4.1.2.8, 4.2.1.20
   indole + D-glyceraldehyde 3-phosphate <=> (1S,2R)-1-C-(indol-3-yl)glycerol 3-phosphate(2-)  (intracellular)
   Genes: MSMEI_3139
   KEGG R02340